gluconeogenesis I in an organism or community that the file does not name
Subsystem of R_gnavus (DriesClose/Validation-PaRMMoSaHN), a genome-scale metabolic model of an organism or community that the file does not name. It holds 22 reactions and 14 genes.

reaction | equation | compartment | EC | gene rule | PMID
rxn00159_c0: (S)-malate:NAD+ oxidoreductase (decarboxylating) | NAD + L-Malate => CO2 + Pyruvate + NADH | cytosol | 1.1.1.38 | BPNJPA_09675 | -
rxn00147_c0: ATP:pyruvate,water phosphotransferase | H2O + Pyruvate + ATP => Phosphate + 3 H+ + AMP + Phosphoenolpyruvate | cytosol | 2.7.9.2 | - | -
rxn00247_c0: ATP:oxaloacetate carboxy-lyase (transphosphorylating;phosphoenolpyruvate-forming) | ATP + Oxaloacetate <=> CO2 + ADP + Phosphoenolpyruvate | cytosol | 4.1.1.49 | BPNJPA_01515 | -
rxn00459_c0: 2-phospho-D-glycerate hydro-lyase (phosphoenolpyruvate-forming) | 2-Phospho-D-glycerate <=> H2O + Phosphoenolpyruvate | cytosol | 4.2.1.11 | BPNJPA_06610 or BPNJPA_13120 | -
rxn00161_c0: (S)-Malate:NADP+ oxidoreductase(oxaloacetate-decarboxylating) | NADP + L-Malate => CO2 + Pyruvate + NADPH | cytosol | 1.1.1.40 | BPNJPA_09675 | -
rxn00162_c0: oxaloacetate carboxy-lyase (pyruvate-forming) | H+ + Oxaloacetate => CO2 + Pyruvate | cytosol | 4.1.1.112, 4.1.1.3, 7.2.4.2 | (BPNJPA_07125 and BPNJPA_07130) or BPNJPA_09675 | -
rxn00549_c0: D-Fructose-1,6-bisphosphate 1-phosphohydrolase | H2O + D-fructose-1,6-bisphosphate => Phosphate + D-fructose-6-phosphate | cytosol | 3.1.3.11 | BPNJPA_10420 | -
rxn00558_c0: D-glucose-6-phosphate aldose-ketose-isomerase | D-glucose-6-phosphate <=> D-fructose-6-phosphate | cytosol | 5.3.1.9 | BPNJPA_03435 | -
rxn02380_c0: beta-D-Glucose 6-phosphate ketol-isomerase | beta-D-Glucose 6-phosphate <=> D-fructose-6-phosphate | cytosol | 5.3.1.9 | BPNJPA_03435 | -
rxn00786_c0: D-fructose-1,6-bisphosphate D-glyceraldehyde-3-phosphate-lyase (glycerone-phosphate-forming) | D-fructose-1,6-bisphosphate <=> Glycerone-phosphate + Glyceraldehyde3-phosphate | cytosol | 4.1.2.13, 4.1.2.7 | BPNJPA_01230 or BPNJPA_12325 | -
rxn00747_c0: D-glyceraldehyde-3-phosphate aldose-ketose-isomerase | Glyceraldehyde3-phosphate <=> Glycerone-phosphate | cytosol | 5.3.1.1 | BPNJPA_06125 | -
rxn01334_c0: Sedoheptulose 1,7-bisphosphate D-glyceraldehyde-3-phosphate-lyase | Sedoheptulose 1,7-bisphosphate <=> Glycerone-phosphate + D-Erythrose4-phosphate | cytosol | 4.1.2.13, 4.1.2.7 | BPNJPA_01230 or BPNJPA_12325 | -
rxn01870_c0: D-Fructose 1-phosphate D-glyceraldehyde-3-phosphate-lyase | D-fructose-1-phosphate <=> Glycerone-phosphate + D-Glyceraldehyde | cytosol | 4.1.2.13, 4.1.2.7 | BPNJPA_01230 or BPNJPA_12325 | -
rxn15116_c0: beta-D-fructose-1,6-bisphosphate D-glyceraldehyde-3-phosphate-lyase (glycerone-phosphate-forming) | 1,6-di-O-phosphonato-beta-D-fructofuranose <=> Glycerone-phosphate + Glyceraldehyde3-phosphate | cytosol | 4.1.2.13, 4.1.2.7 | BPNJPA_01230 or BPNJPA_12325 | -
rxn00781_c0: D-Glyceraldehyde-3-phosphate:NAD+ oxidoreductase(phosphorylating) | Phosphate + NAD + Glyceraldehyde3-phosphate <=> H+ + NADH + 1,3-Bisphospho-D-glycerate | cytosol | 1.2.1.12 | BPNJPA_06115 | -
rxn01100_c0: ATP:3-phospho-D-glycerate 1-phosphotransferase | 3-Phosphoglycerate + ATP <=> ADP + 1,3-Bisphospho-D-glycerate | cytosol | 2.7.2.3 | BPNJPA_06120 | -
rxn01106_c0: 2-Phospho-D-glycerate 2,3-phosphomutase | 2-Phospho-D-glycerate <=> 3-Phosphoglycerate | cytosol | 5.4.2.12 | BPNJPA_06155 | -
rxn01977_c0: alpha-D-Glucose 6-phosphate ketol-isomerase | D-glucose-6-phosphate <=> beta-D-Glucose 6-phosphate | cytosol | 5.3.1.9 | BPNJPA_03435 | -
rxn02936_c0: 3-Phospho-D-erythronate hydro-lyase | 3-Phospho-D-erythronate <=> H2O + Phosphoenol-4-deoxy-3-tetrulosonate | cytosol | 4.2.1.11 | BPNJPA_06610 or BPNJPA_13120 | -
rxn15364_c0: alpha-D-Glucose 6-phosphate ketol-isomerase | 6-O-phosphonato-alpha-D-glucopyranose <=> 6-O-phosphonato-beta-D-fructofuranose | cytosol | 5.3.1.9 | BPNJPA_03435 | -
rxn15494_c0: beta-D-Fructose 1,6-bisphosphate 1-phosphohydrolase | H2O + 1,6-di-O-phosphonato-beta-D-fructofuranose => Phosphate + 6-O-phosphonato-beta-D-fructofuranose | cytosol | 3.1.3.11 | BPNJPA_10420 | -
rxn33589_c0: Fructose-bisphosphatase | H2O + 1,6-di-O-phosphonato-beta-D-fructofuranose => Phosphate + D-fructose-6-phosphate | cytosol | 3.1.3.11 | BPNJPA_10420 | -